One subsystem of Path2Models BMID000000142460, a genome-scale metabolic model of Mycobacterium canettii CIPT 140060008: 8 reactions and 9 genes.
The model assigns no subsystems; reactions are grouped by the KEGG pathway of their KEGG reaction, so a group may be only a fragment of its pathway. Arrows are two-way because the pipeline did not curate directions.

- glycerone phosphate ⇌ D-glyceraldehyde 3-phosphate in the intracellular. D-glyceraldehyde-3-phosphate aldose-ketose-isomerase (EC 5.3.1.1), encoded by BN44_11614.
- beta-D-glucose 6-phosphate(2-) ⇌ 1D-myo-inositol 3-phosphate(2-) in the intracellular. 1D-myo-inositol-3-phosphate lyase (isomerizing) (EC 5.5.1.4), encoded by BN44_10055.
- H2O + 1D-myo-inositol 3-phosphate(2-) ⇌ myo-inositol + phosphate in the intracellular. 1D-myo-Inositol 3-phosphate phosphohydrolase (EC 3.1.3.25), encoded by BN44_20160 or BN44_60154.
- H2O + 1D-myo-inositol 4-phosphate(2-) ⇌ myo-inositol + phosphate in the intracellular. 1D-myo-Inositol 4-phosphate phosphohydrolase (EC 3.1.3.25), encoded by BN44_20160 or BN44_60154.
- H2O + 1D-myo-inositol 1-phosphate(2-) ⇌ myo-inositol + phosphate in the intracellular. 1D-myo-Inositol 1-phosphate phosphohydrolase (EC 3.1.3.25), encoded by BN44_20160 or BN44_60154.
- H2O + a 1-phosphatidyl-1D-myo-inositol ⇌ 1,2-diacyl-sn-glycerol + 1D-myo-inositol 1-phosphate(2-) in the intracellular. 1-Phosphatidyl-D-myo-inositol inositolphosphohydrolase (EC 3.1.4.3, 4.6.1.13), encoded by BN44_40004 or BN44_50315 or BN44_50316 or BN44_50317.
- CoA + 3-oxopropanoate + NAD(+) ⇌ NADH(2-) + CO(2) + acetyl-CoA(4-) in the intracellular. 3-Oxopropanoate:NAD+ oxidoreductase (decarboxylating, CoA-acetylating) (EC 1.2.1.-, 1.2.1.18, 1.2.1.27), encoded by BN44_10823.
- CO(2) + acetyl-CoA(4-) + NADPH ⇌ CoA + 3-oxopropanoate + NADP(+) in the intracellular. 3-Oxopropanoate:NADP+ oxidoreductase (decarboxylating, CoA-acetylating) (EC 1.2.1.-, 1.2.1.18), encoded by BN44_10823.

Subsystem: Inositol phosphate metabolism